stachyose degradation in Acutalibacter muris
Subsystem of KB18 (AGStecher/OMM12-Resource), a genome-scale metabolic model of Acutalibacter muris. It holds 39 reactions and 4 genes.

reaction | equation | compartment | EC | gene rule | PMID
UDP-N-acetyl-D-glucosamine 4-epimerase | UDP-N-acetylglucosamine <=> UDP-N-acetyl-D-galactosamine | cytosol | 5.1.3.7 | QQR30123_1 | -
Galactosylglycerol galactohydrolase | H2O + Galactosylglycerol => Glycerol + Galactose | cytosol | 3.2.1.22 | QQR30630_1 | -
ATP:D-galactose 1-phosphotransferase | ATP + Galactose => H+ + ADP + D-Galactose 1-phosphate | cytosol | 2.7.1.6 | - | -
UTP:alpha-D-galactose-1-phosphate uridylyltransferase | UTP + D-Galactose 1-phosphate <=> PPi + UDP-galactose | cytosol | 2.7.7.64, 2.7.7.10 | QQR31724_1 | -
UDPglucose 4-epimerase | UDP-glucose <=> UDP-galactose | cytosol | 5.1.3.2 | QQR30123_1 | -
UDPglucose:alpha-D-galactose-1-phosphate uridylyltransferase | UDP-glucose + D-Galactose 1-phosphate <=> Glucose-1-phosphate + UDP-galactose | cytosol | 2.7.7.12 | QQR31724_1 | -
UTP:alpha-D-glucose-1-phosphate uridylyltransferase | UTP + Glucose-1-phosphate <=> PPi + UDP-glucose | cytosol | 2.7.7.64, 2.7.7.9 | QQR28804_1 | -
3-O-alpha-D-Galactosyl-1D-myo-inositol galactohydrolase | H2O + Galactinol => Galactose + L-Inositol | cytosol | 3.2.1.22 | QQR30630_1 | -
Epimelibiose galactohydrolase | H2O + Epimelibiose => Galactose + D-Mannose | cytosol | 3.2.1.22 | QQR30630_1 | -
Melibiitol galactohydrolase | H2O + Melibiitol => Galactose + Sorbitol | cytosol | 3.2.1.22 | QQR30630_1 | -
dTDPglucose 4-epimerase | dTDPglucose <=> dTDP-galactose | cytosol | 5.1.3.2 | QQR30123_1 | -
a-galactosidase (stachyose) | H2O + Stachyose => Galactose + Melitose | cytosol | 3.2.1.22 | QQR30630_1 | -
Raffinose galactohydrolase | H2O + Melitose => Sucrose + Galactose | cytosol | 3.2.1.22 | QQR30630_1 | -
Raffinose galactohydrolase | H2O + Melitose => Sucrose + beta D-Galactose | cytosol | 3.2.1.22 | QQR30630_1 | -
ATP:D-galactose 1-phosphotransferase | ATP + beta D-Galactose => H+ + ADP + D-Galactose 1-phosphate | cytosol | 2.7.1.6 | - | -
Raffinose galactohydrolase | H2O + Melitose => Sucrose + alpha-D-Galactose | cytosol | 3.2.1.22 | QQR30630_1 | -
ATP:D-galactose 1-phosphotransferase | ATP + alpha-D-Galactose => H+ + ADP + D-Galactose 1-phosphate | cytosol | 2.7.1.6 | - | -
alpha-galactosidase, putative / melibiase, putative / alpha-D-galactoside galactohydrolase, putative | H2O + Digalactosylceramide <=> Galactose + Cerebroside | cytosol | 3.2.1.22 | QQR30630_1 | -
alpha-galactosidase, putative / melibiase, putative / alpha-D-galactoside galactohydrolase, putative | H2O + DGDG <=> Galactose + MGDG | cytosol | 3.2.1.22 | QQR30630_1 | -
rxn03838 | H2O + Manninotriose => Galactose + Melibiose | cytosol | 3.2.1.22 | QQR30630_1 | -
melibiose galactohydrolase | H2O + Melibiose => D-Glucose + Galactose | cytosol | 3.2.1.22 | QQR30630_1 | -
alpha-D-galactosidase | H2O + Melibiose => beta-D-Glucose + alpha-D-Galactose | cytosol | 3.2.1.22 | QQR30630_1 | -
melibiose galactohydrolase | H2O + Melibiose => ALPHA-D-GLUCOSE + alpha-D-Galactose | cytosol | 3.2.1.22 | QQR30630_1 | -
Digalactosylceramide galactohydrolase | H2O + Digalactosylceramide => Galactose + Cerebroside | cytosol | 3.2.1.22 | QQR30630_1 | -
Digalactosyl-diacylglycerol galactohydrolase | H2O + DGDG => Galactose + MGDG | cytosol | 3.2.1.22 | QQR30630_1 | -
Galactosylglycerol galactohydrolase | H2O + Galactosylglycerol => Glycerol + beta D-Galactose | cytosol | 3.2.1.22 | QQR30630_1 | -
Galactosylglycerol galactohydrolase | H2O + Galactosylglycerol => Glycerol + alpha-D-Galactose | cytosol | 3.2.1.22 | QQR30630_1 | -
1-alpha-D-Galactosyl-myo-inositol galactohydrolase | H2O + Galactinol => L-Inositol + beta D-Galactose | cytosol | 3.2.1.22 | QQR30630_1 | -
1-alpha-D-Galactosyl-myo-inositol galactohydrolase | H2O + Galactinol => L-Inositol + alpha-D-Galactose | cytosol | 3.2.1.22 | QQR30630_1 | -
Epimelibiose galactohydrolase | H2O + Epimelibiose => alpha-D-Galactose + ALPHA-D-MANNOSE | cytosol | 3.2.1.22 | QQR30630_1 | -
Melibiitol galactohydrolase | H2O + Melibiitol => Sorbitol + beta D-Galactose | cytosol | 3.2.1.22 | QQR30630_1 | -
Melibiitol galactohydrolase | H2O + Melibiitol => Sorbitol + alpha-D-Galactose | cytosol | 3.2.1.22 | QQR30630_1 | -
R03634 | H2O + Stachyose => Melitose + beta D-Galactose | cytosol | 3.2.1.22 | QQR30630_1 | -
R03634 | H2O + Stachyose => Melitose + alpha-D-Galactose | cytosol | 3.2.1.22 | QQR30630_1 | -
Digalactosylceramide galactohydrolase | H2O + Digalactosylceramide => beta D-Galactose + Cerebroside | cytosol | 3.2.1.22 | QQR30630_1 | -
Digalactosylceramide galactohydrolase | H2O + Digalactosylceramide => Cerebroside + alpha-D-Galactose | cytosol | 3.2.1.22 | QQR30630_1 | -
Digalactosyl-diacylglycerol galactohydrolase | H2O + 2,3-Di-O-acyl-1-O-(6-O-alpha-D-galactosyl-beta-D-galactosyl)-D- glycerol => beta D-Galactose + MGDG | cytosol | 3.2.1.22 | QQR30630_1 | -
Digalactosyl-diacylglycerol galactohydrolase | H2O + 2,3-Di-O-acyl-1-O-(6-O-alpha-D-galactosyl-beta-D-galactosyl)-D- glycerol => MGDG + alpha-D-Galactose | cytosol | 3.2.1.22 | QQR30630_1 | -
R05549 | H2O + Manninotriose => Melibiose + alpha-D-Galactose | cytosol | 3.2.1.22 | QQR30630_1 | -

Genes: QQR28804_1, QQR30123_1, QQR31724_1, QQR30630_1